One subsystem of lane821s003037_bin.1.p (franciscozorrilla/soil_auxo), a genome-scale metabolic model of an organism or community that the file does not name: 142 reactions and 156 genes (part 1 of 2).
The model file names no subsystems; reactions are grouped by the subsystem or pathway that their identifiers have in BiGG, VMH, KEGG or MetaCyc, so a group may be only a fragment of its pathway.

- 2 Hydroxymethyl phenol [extracellular space] + H+ [extracellular space] <=> 2 Hydroxymethyl phenol [cytosol] + H+ [cytosol]. 2  hydroxymethyl phenol transport inout via proton symport, no gene assigned.
- 2-Phosphoglycolate [extracellular space] + H+ [extracellular space] <=> 2-Phosphoglycolate [cytosol] + H+ [cytosol]. 2 Phosphoglycolate transport inout via proton symport, no gene assigned.
- 3 AMP [extracellular space] + H+ [extracellular space] => 3 AMP [cytosol] + H+ [cytosol]. 3  AMP transport inout via proton symport, no gene assigned.
- 3 CMP [extracellular space] + H+ [extracellular space] => 3 CMP [cytosol] + H+ [cytosol]. 3  CMP transport in via proton symport, no gene assigned.
- 3 UMP [extracellular space] + H+ [extracellular space] => 3 UMP [cytosol] + H+ [cytosol]. 3  UMP transport in via proton symport, no gene assigned.
- Trans 4 Hydroxy L proline [extracellular space] <=> Trans 4 Hydroxy L proline [cytosol]. Trans-4-Hydroxy-L-proline transport (transport mechanism unknown - evidence from biolog data), no gene assigned.
- N-Acetyl-D-glucosamine [extracellular space] + Phosphoenolpyruvate [cytosol] => N-Acetyl-D-glucosamine 6-phosphate [cytosol] + Pyruvate [cytosol]. N-Acetyl-D-glucosamine transport via PEP:Pyr PTS, encoded by NODE_14_length_222789_cov_445_679209_15 and NODE_2_length_962500_cov_392_944543_781 and NODE_6_length_462789_cov_481_923985_237.
- L-Alanine [extracellular space] + ATP [cytosol] + H2O [cytosol] => ADP [cytosol] + L-Alanine [cytosol] + H+ [cytosol] + Phosphate [cytosol]. L-alanine transport via ABC system, encoded by NODE_6_length_462789_cov_481_923985_395 and NODE_6_length_462789_cov_481_923985_396 and NODE_6_length_462789_cov_481_923985_397 and NODE_6_length_462789_cov_481_923985_398 and NODE_6_length_462789_cov_481_923985_399.
- Arbutin 6-phosphate [extracellular space] <=> Arbutin 6-phosphate [cytosol]. ARBT6Pt, no gene assigned.
- Arbutin [extracellular space] + Phosphoenolpyruvate [cytosol] => Arbutin 6-phosphate [cytosol] + Pyruvate [cytosol]. Arbutin transport via PEPPyr PTS, encoded by NODE_14_length_222789_cov_445_679209_15 and NODE_1_length_1559792_cov_424_645268_899 and NODE_6_length_462789_cov_481_923985_237.
- L-Arabinose [extracellular space] + ATP [cytosol] + H2O [cytosol] => ADP [cytosol] + L-Arabinose [cytosol] + H+ [cytosol] + Phosphate [cytosol]. L-arabinose transport via ABC system (EC 3.6.3.17), encoded by NODE_14_length_222789_cov_445_679209_158 and NODE_14_length_222789_cov_445_679209_159 and NODE_14_length_222789_cov_445_679209_160.
- L-Arginine [extracellular space] + L Ornithine [cytosol] <=> L-Arginine [cytosol] + L Ornithine [extracellular space]. Arginineornithine antiporter, no gene assigned.
- Arsenite [cytosol] <=> Arsenite [extracellular space]. Arsenite transport via diffusion (extracellular to cytoplasm), no gene assigned.
- Beta-Alanine [extracellular space] + H+ [extracellular space] => Beta-Alanine [cytosol] + H+ [cytosol]. Beta Alanine transport in via proton symport, encoded by NODE_8_length_315324_cov_502_673148_127.
- ATP [cytosol] + Butanesulfonate [extracellular space] + H2O [cytosol] => ADP [cytosol] + Butanesulfonate [cytosol] + H+ [cytosol] + Phosphate [cytosol]. Butanesulfonate transport via ABC system, encoded by NODE_11_length_245756_cov_537_356083_115 and NODE_11_length_245756_cov_537_356083_119 and NODE_11_length_245756_cov_537_356083_120.
- ATP [cytosol] + Calcium [cytosol] + H2O [cytosol] => ADP [cytosol] + Calcium [extracellular space] + H+ [cytosol] + Phosphate [cytosol]. Calcium efflux  via ABC system (EC 3.6.3.8), encoded by NODE_1_length_1559792_cov_424_645268_439.
- Calcium [cytosol] + H+ [extracellular space] => Calcium [extracellular space] + H+ [cytosol]. Calcium transport inout via proton antiporter, encoded by NODE_1_length_1559792_cov_424_645268_420.
- ATP [cytosol] + Cadmium [cytosol] + H2O [cytosol] => ADP [cytosol] + Cadmium [extracellular space] + H+ [cytosol] + Phosphate [cytosol]. Cadmium transport out via ABC system (EC 3.6.3.3, 3.6.3.46), encoded by NODE_11_length_245756_cov_537_356083_72 or NODE_13_length_225147_cov_503_054179_28.
- Cadmium [cytosol] + H+ [extracellular space] + Potassium [extracellular space] => Cadmium [extracellular space] + H+ [cytosol] + Potassium [cytosol]. Cadminum transport out via antiport, encoded by NODE_13_length_225147_cov_503_054179_29.
- Potassium [extracellular space] <=> Potassium [cytosol]. Potassium transport via uniport (facilitated diffusion), encoded by NODE_7_length_336939_cov_544_190458_278.
- Methanethiol [extracellular space] <=> Methanethiol [cytosol]. Methanethiol diffusion, no gene assigned.
- ATP [cytosol] + Choline sulfate [extracellular space] + H2O [cytosol] => ADP [cytosol] + Choline sulfate [cytosol] + H+ [cytosol] + Phosphate [cytosol]. Choline sulfate transport in via ABC system, encoded by NODE_1_length_1559792_cov_424_645268_932.
- ATP [cytosol] + L-Carnitine [extracellular space] + H2O [cytosol] => ADP [cytosol] + L-Carnitine [cytosol] + H+ [cytosol] + Phosphate [cytosol]. L-carnitine transport via ABC system, encoded by NODE_1_length_1559792_cov_424_645268_932.
- Chromate [cytosol] + H+ [extracellular space] => Chromate [extracellular space] + H+ [cytosol]. Chromate transport out via proton antiport, encoded by NODE_18_length_121776_cov_490_178761_18 or NODE_18_length_121776_cov_490_178761_19.
- Chloride [extracellular space] <=> Chloride [cytosol]. Major Facilitator(MFS) TCDB:2.A.1.14.6, encoded by NODE_6_length_462789_cov_481_923985_139.
- ATP [cytosol] + Copper [cytosol] + H2O [cytosol] => ADP [cytosol] + Copper [extracellular space] + H+ [cytosol] + Phosphate [cytosol]. Copper export via ATPase (EC 3.6.3.4), encoded by NODE_13_length_225147_cov_503_054179_52.
- D-Alanine [extracellular space] + H+ [extracellular space] => D-Alanine [cytosol] + H+ [cytosol]. D-alanine transport via proton symport, encoded by NODE_12_length_237696_cov_549_108998_50 or NODE_7_length_336939_cov_544_190458_148.
- Dodecanoate (n-C12:0) [periplasm] + H+ [periplasm] => Dodecanoate (n-C12:0) [cytosol] + H+ [cytosol]. Dodecanoate transport via proton symport, no gene assigned.
- Dextrin [extracellular space] + H+ [extracellular space] => Dextrin [cytosol] + H+ [cytosol]. Dextrin transport in via proton symport, no gene assigned.
- Ala L asp L [extracellular space] + ATP [cytosol] + H2O [cytosol] => ADP [cytosol] + Ala L asp L [cytosol] + H+ [cytosol] + Phosphate [cytosol]. Dipeptide transport via ABC system  ala asp, encoded by NODE_9_length_289150_cov_492_033050_50 and NODE_9_length_289150_cov_492_033050_51 and NODE_9_length_289150_cov_492_033050_52 and NODE_9_length_289150_cov_492_033050_53.
- ATP [cytosol] + Gly glu L [extracellular space] + H2O [cytosol] => ADP [cytosol] + Gly glu L [cytosol] + H+ [cytosol] + Phosphate [cytosol]. Dipeptide transport via ABC system  gly glu, encoded by NODE_9_length_289150_cov_492_033050_50 and NODE_9_length_289150_cov_492_033050_51 and NODE_9_length_289150_cov_492_033050_52 and NODE_9_length_289150_cov_492_033050_53.
- ATP [cytosol] + H2O [cytosol] + Met L ala L C8H16N2O3S [extracellular space] => ADP [cytosol] + H+ [cytosol] + Met L ala L C8H16N2O3S [cytosol] + Phosphate [cytosol]. Dipeptide transport via ABC system  met ala, encoded by NODE_9_length_289150_cov_492_033050_50 and NODE_9_length_289150_cov_492_033050_51 and NODE_9_length_289150_cov_492_033050_52 and NODE_9_length_289150_cov_492_033050_53.
- ATP [cytosol] + Gly asp L [extracellular space] + H2O [cytosol] => ADP [cytosol] + Gly asp L [cytosol] + H+ [cytosol] + Phosphate [cytosol]. Dipeptide transport via ABC system  gly asp, encoded by NODE_9_length_289150_cov_492_033050_50 and NODE_9_length_289150_cov_492_033050_51 and NODE_9_length_289150_cov_492_033050_52 and NODE_9_length_289150_cov_492_033050_53.
- ATP [cytosol] + Gly pro L C7H12N2O3 [extracellular space] + H2O [cytosol] => ADP [cytosol] + Gly pro L C7H12N2O3 [cytosol] + H+ [cytosol] + Phosphate [cytosol]. Dipeptide transport via ABC system  gly pro L, encoded by NODE_9_length_289150_cov_492_033050_50 and NODE_9_length_289150_cov_492_033050_51 and NODE_9_length_289150_cov_492_033050_52 and NODE_9_length_289150_cov_492_033050_53.
- ATP [cytosol] + Cys Gly [extracellular space] + H2O [cytosol] => ADP [cytosol] + Cys Gly [cytosol] + H+ [cytosol] + Phosphate [cytosol]. Dipeptide transport via ABC system  cgly, encoded by NODE_9_length_289150_cov_492_033050_50 and NODE_9_length_289150_cov_492_033050_51 and NODE_9_length_289150_cov_492_033050_52 and NODE_9_length_289150_cov_492_033050_53.
- Ala L glu L [extracellular space] + ATP [cytosol] + H2O [cytosol] => ADP [cytosol] + Ala L glu L [cytosol] + H+ [cytosol] + Phosphate [cytosol]. Dipeptide transport via ABC system  ala glu, encoded by NODE_9_length_289150_cov_492_033050_50 and NODE_9_length_289150_cov_492_033050_51 and NODE_9_length_289150_cov_492_033050_52 and NODE_9_length_289150_cov_492_033050_53.
- ATP [cytosol] + Gly asn L [extracellular space] + H2O [cytosol] => ADP [cytosol] + Gly asn L [cytosol] + H+ [cytosol] + Phosphate [cytosol]. Dipeptide transport via ABC system  gly asn, encoded by NODE_9_length_289150_cov_492_033050_50 and NODE_9_length_289150_cov_492_033050_51 and NODE_9_length_289150_cov_492_033050_52 and NODE_9_length_289150_cov_492_033050_53.
- 5'-deoxyribose [cytosol] => 5'-deoxyribose [extracellular space]. 5-Deoxy-D-ribose transport by diffusion, no gene assigned.
- 5-Methylthio-5-deoxy-D-ribulose 1-phosphate [cytosol] => 5-Methylthio-5-deoxy-D-ribulose 1-phosphate [extracellular space]. S-methyl-5-thio-D-ribose 1-phosphate transport via diffusion, no gene assigned.
- H+ [extracellular space] + D-Serine [extracellular space] => H+ [cytosol] + D-Serine [cytosol]. D-serine transport via proton symport, encoded by NODE_12_length_237696_cov_549_108998_50 or NODE_7_length_336939_cov_544_190458_148.
- ATP [cytosol] + Ethanesulfonate [extracellular space] + H2O [cytosol] => ADP [cytosol] + Ethanesulfonate [cytosol] + H+ [cytosol] + Phosphate [cytosol]. Ethanesulfonate transport via ABC system, encoded by NODE_11_length_245756_cov_537_356083_115 and NODE_11_length_245756_cov_537_356083_119 and NODE_11_length_245756_cov_537_356083_120.
- ATP [cytosol] + Fe2+ [extracellular space] + H2O [cytosol] => ADP [cytosol] + Fe2+ [cytosol] + H+ [cytosol] + Phosphate [cytosol]. Iron (II) transport via ABC system, encoded by NODE_6_length_462789_cov_481_923985_281 or (NODE_18_length_121776_cov_490_178761_32 and NODE_9_length_289150_cov_492_033050_14) or (NODE_6_length_462789_cov_481_923985_281 and NODE_6_length_462789_cov_481_923985_283) or (NODE_1_length_1559792_cov_424_645268_1211 and NODE_1_length_1559792_cov_424_645268_1212 and NODE_1_length_1559792_cov_424_645268_626).
- ATP [cytosol] + Iron (Fe3+) [extracellular space] + H2O [cytosol] => ADP [cytosol] + Iron (Fe3+) [cytosol] + H+ [cytosol] + Phosphate [cytosol]. Iron (III) transport via ABC system (EC 3.6.3.30), encoded by NODE_2_length_962500_cov_392_944543_137.
- Iron (Fe3+) [extracellular space] <=> Iron (Fe3+) [cytosol]. Ferric iron uptake, plasma membrane, encoded by NODE_4_length_526974_cov_500_803045_212 and NODE_4_length_526974_cov_500_803045_213 and NODE_4_length_526974_cov_500_803045_215.
- ATP [cytosol] + 2 Citrate [extracellular space] + Iron (Fe3+) [extracellular space] + H2O [cytosol] => ADP [cytosol] + 2 Citrate [cytosol] + Iron (Fe3+) [cytosol] + H+ [cytosol] + Phosphate [cytosol]. Iron  III  dicitrate transport via ABC system, encoded by NODE_13_length_225147_cov_503_054179_46 or (NODE_12_length_237696_cov_549_108998_94 and NODE_7_length_336939_cov_544_190458_223).
- Folate [extracellular space] + H+ [extracellular space] => Folate [cytosol] + H+ [cytosol]. Folate transport via proton simport, no gene assigned.
- Formate [extracellular space] + H+ [extracellular space] => Formate [cytosol] + H+ [cytosol]. Formate transport in via proton symport, encoded by NODE_3_length_614506_cov_532_112420_340.
- D-Fructose [extracellular space] + Phosphoenolpyruvate [cytosol] => D-Fructose 1-phosphate [cytosol] + Pyruvate [cytosol]. D-fructose transport via PEP:Pyr PTS, encoded by NODE_20_length_83313_cov_417_783723_70 or (NODE_14_length_222789_cov_445_679209_15 and NODE_6_length_462789_cov_481_923985_237) or (NODE_14_length_222789_cov_445_679209_15 and NODE_20_length_83313_cov_417_783723_70 and NODE_6_length_462789_cov_481_923985_237).
- L-Fucose [extracellular space] <=> L-Fucose [cytosol]. L-Fucose transport (transport mechanism unknown - evidence from biolog data), no gene assigned.
- D-Galactonate [extracellular space] + H+ [extracellular space] => D-Galactonate [cytosol] + H+ [cytosol]. D-galactonate transport via proton symport, reversible, encoded by NODE_15_length_201219_cov_496_672147_19.
- ATP [cytosol] + Galactomannan(n=4 repeat units mannose, alpha-1,4 man) [extracellular space] + H2O [cytosol] => ADP [cytosol] + Galactomannan(n=4 repeat units mannose, alpha-1,4 man) [cytosol] + H+ [cytosol] + Phosphate [cytosol]. Galactomannan transport via ABC system, encoded by NODE_12_length_237696_cov_549_108998_34 and NODE_5_length_507055_cov_421_790113_354 and NODE_6_length_462789_cov_481_923985_180.
- ATP [cytosol] + Galactomannan(n=6 repeat units mannose, alpha-1,4 man) [extracellular space] + H2O [cytosol] => ADP [cytosol] + Galactomannan(n=6 repeat units mannose, alpha-1,4 man) [cytosol] + H+ [cytosol] + Phosphate [cytosol]. Galactomannan transport via ABC system, encoded by NODE_12_length_237696_cov_549_108998_34 and NODE_5_length_507055_cov_421_790113_354 and NODE_6_length_462789_cov_481_923985_180.
- ATP [cytosol] + D-Galactose [extracellular space] + H2O [cytosol] => ADP [cytosol] + D-Galactose [cytosol] + H+ [cytosol] + Phosphate [cytosol]. D-galactose transport via ABC system (EC 3.6.3.17), encoded by NODE_1_length_1559792_cov_424_645268_944 or NODE_5_length_507055_cov_421_790113_179.
- D-Glucosamine [extracellular space] + Phosphoenolpyruvate [cytosol] => D-Glucosamine 6-phosphate [cytosol] + Pyruvate [cytosol]. D-glucosamine transport via PEP:Pyr PTS, encoded by NODE_14_length_222789_cov_445_679209_15 and NODE_1_length_1559792_cov_424_645268_403 and NODE_6_length_462789_cov_481_923985_237.
- ATP [cytosol] + Glucomannan (n=4 repeat units, glc beta-1,4 man) [extracellular space] + H2O [cytosol] => ADP [cytosol] + Glucomannan (n=4 repeat units, glc beta-1,4 man) [cytosol] + H+ [cytosol] + Phosphate [cytosol]. Glucomannan transport via ABC system, encoded by NODE_12_length_237696_cov_549_108998_34 and NODE_5_length_507055_cov_421_790113_354 and NODE_6_length_462789_cov_481_923985_180.
- ATP [cytosol] + Glucomannan (n=6 repeat units, glc beta-1,4 man) [extracellular space] + H2O [cytosol] => ADP [cytosol] + Glucomannan (n=6 repeat units, glc beta-1,4 man) [cytosol] + H+ [cytosol] + Phosphate [cytosol]. Glucomannan transport via ABC system, encoded by NODE_12_length_237696_cov_549_108998_34 and NODE_5_length_507055_cov_421_790113_354 and NODE_6_length_462789_cov_481_923985_180.
- D Gluconate [extracellular space] + H+ [extracellular space] => D Gluconate [cytosol] + H+ [cytosol]. D gluconate transport via proton symport, no gene assigned.
- D-Gluconate [extracellular space] + H+ [extracellular space] => D-Gluconate [cytosol] + H+ [cytosol]. D-gluconate transport via proton symport, reversible, encoded by NODE_26_length_47066_cov_408_772947_28.
- ATP [cytosol] + D-Glucose [extracellular space] + H2O [cytosol] => ADP [cytosol] + D-Glucose [cytosol] + H+ [cytosol] + Phosphate [cytosol]. D-glucose transport via ABC system (EC 3.6.3.17), encoded by NODE_1_length_1559792_cov_424_645268_944.
- D-Glucose [extracellular space] + Phosphoenolpyruvate [cytosol] => D-Glucose 6-phosphate [cytosol] + Pyruvate [cytosol]. D-glucose transport via PEP:Pyr PTS, encoded by NODE_14_length_222789_cov_445_679209_15 and NODE_14_length_222789_cov_445_679209_17 and NODE_6_length_462789_cov_481_923985_237.
- ATP [cytosol] + L-Glutamine [extracellular space] + H2O [cytosol] => ADP [cytosol] + L-Glutamine [cytosol] + H+ [cytosol] + Phosphate [cytosol]. L-glutamine transport via ABC system (EC 3.6.3.21), encoded by (NODE_1_length_1559792_cov_424_645268_565 and NODE_1_length_1559792_cov_424_645268_566 and NODE_1_length_1559792_cov_424_645268_567) or (NODE_12_length_237696_cov_549_108998_147 and NODE_12_length_237696_cov_549_108998_148 and NODE_12_length_237696_cov_549_108998_149 and NODE_12_length_237696_cov_549_108998_150) or (NODE_18_length_121776_cov_490_178761_85 and NODE_18_length_121776_cov_490_178761_86 and NODE_18_length_121776_cov_490_178761_87 and NODE_18_length_121776_cov_490_178761_88).
- ATP [cytosol] + Beta-1,3/1,4-glucan (Barley, n=6, Glc beta1->3,4 Glc) [extracellular space] + H2O [cytosol] => ADP [cytosol] + Beta-1,3/1,4-glucan (Barley, n=6, Glc beta1->3,4 Glc) [cytosol] + H+ [cytosol] + Phosphate [cytosol]. Glucan transport via ATP transporter, no gene assigned.
- ATP [cytosol] + Beta-1,3/1,4-glucan (Barley, n=4, Glc beta1->3,4 Glc) [extracellular space] + H2O [cytosol] => ADP [cytosol] + Beta-1,3/1,4-glucan (Barley, n=4, Glc beta1->3,4 Glc) [cytosol] + H+ [cytosol] + Phosphate [cytosol]. Glucan transport via ATP transporter, no gene assigned.
- L-Glutamate [extracellular space] + H+ [extracellular space] => L-Glutamate [cytosol] + H+ [cytosol]. L glutamate transport via proton symport  reversible, encoded by NODE_3_length_614506_cov_532_112420_381.
- L-Glutamate [extracellular space] + Sodium [extracellular space] => L-Glutamate [cytosol] + Sodium [cytosol]. Na+/glutamate symport, encoded by NODE_3_length_614506_cov_532_112420_381.
- ATP [cytosol] + Glycine betaine [extracellular space] + H2O [cytosol] => ADP [cytosol] + Glycine betaine [cytosol] + H+ [cytosol] + Phosphate [cytosol]. Glycine betaine transport via ABC system, encoded by NODE_1_length_1559792_cov_424_645268_932 or (NODE_4_length_526974_cov_500_803045_372 and NODE_4_length_526974_cov_500_803045_374) or (NODE_4_length_526974_cov_500_803045_373 and NODE_4_length_526974_cov_500_803045_374).
- ATP [cytosol] + Glycerol 3-phosphate [extracellular space] + H2O [cytosol] => ADP [cytosol] + Glycerol 3-phosphate [cytosol] + H+ [cytosol] + Phosphate [cytosol]. Sn-Glycerol 3-phosphate transport via ABC system (EC 3.6.3.20), encoded by NODE_10_length_258279_cov_463_547300_42 and NODE_2_length_962500_cov_392_944543_431 and NODE_2_length_962500_cov_392_944543_433.
- Hydrogen sulfide [cytosol] <=> Hydrogen sulfide [extracellular space]. H2s transport (diffusion), spontaneous (no gene).
- ATP [cytosol] + H2O [cytosol] + Hexanesulfonate [extracellular space] => ADP [cytosol] + H+ [cytosol] + Hexanesulfonate [cytosol] + Phosphate [cytosol]. Hexanesulfonate transport via ABC system, encoded by NODE_11_length_245756_cov_537_356083_115 and NODE_11_length_245756_cov_537_356083_119 and NODE_11_length_245756_cov_537_356083_120.
- Mercury charged 2 [extracellular space] <=> Mercury charged 2 [cytosol]. Mercury transport, encoded by NODE_13_length_225147_cov_503_054179_53.
- H+ [extracellular space] + L-Histidine [extracellular space] => H+ [cytosol] + L-Histidine [cytosol]. L histidine reversible transport via proton symport, encoded by NODE_8_length_315324_cov_502_673148_127.
- 4-Hydroxyphenylacetate [extracellular space] + H+ [extracellular space] => 4-Hydroxyphenylacetate [cytosol] + H+ [cytosol]. Ydroxyphenylacetate transport in via proton symporter, no gene assigned.
- H+ [extracellular space] + Hydroquinone [extracellular space] <=> H+ [cytosol] + Hydroquinone [cytosol]. Hydroquinone transport inout via proton symport, no gene assigned.
- ATP [cytosol] + H2O [cytosol] + L-Isoleucine [extracellular space] => ADP [cytosol] + H+ [cytosol] + L-Isoleucine [cytosol] + Phosphate [cytosol]. L-isoleucine transport via ABC system, encoded by NODE_6_length_462789_cov_481_923985_395 and NODE_6_length_462789_cov_481_923985_396 and NODE_6_length_462789_cov_481_923985_397 and NODE_6_length_462789_cov_481_923985_398 and NODE_6_length_462789_cov_481_923985_399.
- ATP [cytosol] + H2O [cytosol] + Myo-Inositol [extracellular space] => ADP [cytosol] + H+ [cytosol] + Myo-Inositol [cytosol] + Phosphate [cytosol]. Inositol transport in via ABC transport, encoded by NODE_1_length_1559792_cov_424_645268_1105 and NODE_2_length_962500_cov_392_944543_468.
- ATP [cytosol] + H2O [cytosol] + Isethionate [extracellular space] => ADP [cytosol] + H+ [cytosol] + Isethionate [cytosol] + Phosphate [cytosol]. Isethionate transport via ABC system, encoded by NODE_11_length_245756_cov_537_356083_115 and NODE_11_length_245756_cov_537_356083_119 and NODE_11_length_245756_cov_537_356083_120.

Subsystem: Transport